One subsystem of AspWSBS2006 (maureencarey/paradigm), a genome-scale metabolic model of an organism or community that the file does not name: 4 reactions and 1 gene.
The model file names no subsystems; reactions are grouped by the subsystem or pathway that their identifiers have in BiGG, VMH, KEGG or MetaCyc, so a group may be only a fragment of its pathway.

reaction | equation | compartment | EC | gene rule | PMID
Coniferonic acid:CoA ligase (AMP-forming) | ATP + Coniferonic acid (18:4(5Z,9Z,12Z,15Z)) + CoA → AMP + Coniferonyl-coa + H+ + Diphosphate | cytosol | - | A8A55_0094-t41_1-p1 | -
Fatty acid  CoA ligase  tetradecenoate | ATP + CoA + Tetradecenoate (n-C14:1) → AMP + Diphosphate + Tetradecenoyl-CoA (n-C14:1CoA) | cytosol | 6.2.1.3 | A8A55_0094-t41_1-p1 | -
Pinolenic acid:CoA ligase (AMP-forming) | ATP + CoA + Pinolenic acid (18:3(5Z,9Z,12Z)) → AMP + Pinolenyl-coa + Diphosphate | cytosol | - | A8A55_0094-t41_1-p1 | -
Long-Chain-Fatty-Acid Coenzyme A Ligase | ATP + CoA + Dodecanoate (n-C12:0) → AMP + Dodecanoyl-CoA (n-C12:0CoA) + Diphosphate | cytosol | - | - | -

Subsystem: Fatty Acid Metabolism